Organism: Rattus norvegicus
Category: Metabolic
Propagated by homology from PW024377

Description:
A triglyceride (TG, triacylglycerol, TAG, or triacylglyceride) is an ester derived from glycerol and three fatty acids. Triglycerides are the main constituents of body fat in humans and other animals, as well as vegetable fat. They are also present in the blood to enable the bidirectional transference of adipose fat and blood glucose from the liver, and are a major component of human skin oils. (Wikipedia) De novo biosynthesis of triglycerides is also known as the phosphatidic acid pathway, and it is mainly associated with the liver and adipose tissue. All membrane-localized enzymes are coloured dark green in the image. First, dihydroxyacetone phosphate (or glycerone phosphate) from glycolysis is used by the cytosolic enzyme glycerol-3-phosphate dehydrogenase [NAD(+)] to synthesize sn-glycerol 3-phosphate. Second, the mitochondrial outer membrane enzyme glycerol-3-phosphate acyltransferase esterifies an acyl-group to the sn-1 position of sn-glycerol 3-phosphate to form 1-acyl-sn-glycerol 3-phosphate (lysophosphatidic acid or LPA). The next three steps are localized to the endoplasmic reticulum membrane. The enzyme 1-acyl-sn-glycerol-3-phosphate acyltransferase converts LPA into phosphatidic acid (1,2-diacyl-sn-glycerol 3-phosphate) by esterifying an acyl-group to the sn-2 position of the glycerol backbone. Next, magnesium-dependent phosphatidate phosphatase catalyzes the conversion of phosphatidic acid into diacylglycerol. Last, the enzyme diacylglycerol O-acyltransferase synthesizes triacylglycerol from diacylglycerol and a fatty acyl-CoA.

Reactions among these elements:
1. Dihydroxyacetone phosphate + NADH => Glycerol 3-phosphate + NAD; catalysed by Glycerol-3-phosphate dehydrogenase [NAD(+)], cytoplasmic
2. Erucoyl-CoA + Glycerol 3-phosphate => Coenzyme A + LysoPA(22:1(13Z)/0:0); catalysed by Glycerol-3-phosphate acyltransferase (Gpat2)
3. LysoPA(22:1(13Z)/0:0) + Myristoleoyl-CoA => Coenzyme A + PA(22:1(13Z)/14:1(9Z)); catalysed by 1-Acyl-sn-glycerol-3-phosphate acyltransferase
4. PA(22:1(13Z)/14:1(9Z)) + Water => DG(22:1(13Z)/14:1(9Z)/0:0) + Phosphate; catalysed by Phosphatidate phosphatase
5. DG(22:1(13Z)/14:1(9Z)/0:0) + Docosadienoyl-CoA => TG(22:1(13Z)/14:1(9Z)/22:2(13Z,16Z)) + Coenzyme A; catalysed by Diacylglycerol O-acyltransferase

Proteins:
Glycerol-3-phosphate dehydrogenase [NAD(+)], cytoplasmic (Gpd1, Q5I0F4)

Metabolites:
Coenzyme A; DG(22:1(13Z)/14:1(9Z)/0:0); Dihydroxyacetone phosphate; Docosadienoyl-CoA; Erucoyl-CoA; Glycerol 3-phosphate; Hydrogen Ion; LysoPA(22:1(13Z)/0:0); Myristoleoyl-CoA; NAD; NADH; PA(22:1(13Z)/14:1(9Z)); Phosphate; TG(22:1(13Z)/14:1(9Z)/22:2(13Z,16Z)); Water

Pathway: De Novo Triacylglycerol Biosynthesis TG(22:1(13Z)/14:1(9Z)/22:2(13Z,16Z)) (PW173994)